B_wexlerae (DriesClose/Validation-PaRMMoSaHN): L-threonine biosynthesis
Organism: an organism or community that the file does not name
3 reactions and 1 gene.

reaction | equation | compartment | EC | gene rule | PMID
ATP:L-homoserine O-phosphotransferase | ATP + L-Homoserine => H+ + ADP + O-Phospho-L-homoserine | cytosol | 2.7.1.39 | - | -
O-phospho-L-homoserine phosphate-lyase (adding water;L-threonine-forming) | H2O + O-Phospho-L-homoserine <=> Phosphate + L-Threonine | cytosol | 4.2.3.1 | KMAKEL_19020 | -
O-Phospho-4-hydroxy-L-threonine phospho-lyase (adding water) | H2O + 4-(Phosphonooxy)-threonine <=> Phosphate + 4-Hydroxy-L-threonine | cytosol | 4.2.3.1 | KMAKEL_19020 | -